Pentose and glucuronate interconversions in Nostoc punctiforme PCC 73102
Subsystem of Nostoc_punctiforme_PCC_73102_net_KBase_model (jackmeersman/ComputationalBiologyResearch), a genome-scale metabolic model of Nostoc punctiforme PCC 73102. It holds 8 reactions and 11 genes.
The model file names no subsystems; reactions are grouped by the subsystem or pathway that their identifiers have in BiGG, VMH, KEGG or MetaCyc, so a group may be only a fragment of its pathway.

- L-ribulose-5-phosphate <-> D-Xylulose5-phosphate in the cytosol_0. L-ribulose-5-phosphate 4-epimerase (EC 5.1.3.4), encoded by kb|g.27055.CDS.3766.
- L-Arabinose <-> L-Ribulose in the cytosol_0. L Arabinose aldose ketose isomerase (EC 5.3.1.4), encoded by kb|g.27055.CDS.501 or kb|g.27055.CDS.899 or kb|g.27055.CDS.4894 or kb|g.27055.CDS.4599.
- Xylose <-> D-Lyxulose in the cytosol_0. D xylose aldose ketose isomerase (EC 5.3.1.5), encoded by kb|g.27055.CDS.4947 or kb|g.27055.CDS.1476.
- UTP + Glucose-1-phosphate <-> PPi + UDP-glucose in the cytosol_0. UTP:alpha-D-glucose-1-phosphate uridylyltransferase (EC 2.7.7.9), encoded by kb|g.27055.CDS.1287.
- H2O + 2 NAD + UDP-glucose <-> 2 NADH + 3 H+ + UDPglucuronate in the cytosol_0. UDP glucose NAD 6 oxidoreductase (EC 1.1.1.22), encoded by kb|g.27055.CDS.5330.
- D-Galacturonate <-> D-Tagaturonate in the cytosol_0. D Galacturonate aldose ketose isomerase (EC 5.3.1.12), encoded by kb|g.27055.CDS.5087.
- Glucuronate <-> D-Fructuronate in the cytosol_0. D glucuronate aldose ketose isomerase (EC 5.3.1.12), encoded by kb|g.27055.CDS.5087.
- L-Xylulose 1-phosphate <-> Glycerone-phosphate + Glycolaldehyde in the cytosol_0. L xylulose 1 phosphate glycolaldehyde lyase glycerone phosphate forming (EC 4.1.2.19), encoded by kb|g.27055.CDS.2971.